Vitamin B6 metabolism in Escherichia coli O157 H7 str EC4115
Subsystem of AGORA2 Escherichia coli O157 H7 str EC4115, a genome-scale metabolic model of Escherichia coli O157 H7 str EC4115, version 2.01. It holds 14 reactions and 15 genes.

1. Erythrose 4-phosphate dehydrogenase, EC 1.2.1.72
   D-Erythrose 4-phosphate + H2O + NAD+ ⇌ 4-Phospho-D-erythronate + 2 H+ + NADH  (cytosol)
   Genes: (ECH74115_RS12775 or ECH74115_RS10385) or ECH74115_RS21060
   MetaNetX MNXR1822

2. Erythronate 4-phosphate (4per) dehydrogenase, EC 1.1.1.290
   4-Phospho-D-erythronate + NAD+ ⇌ H+ + NADH + 2-Oxo-3-hydroxy-4-phosphobutanoate  (cytosol)
   Genes: 444450.8.3449_3.peg
   MetaNetX MNXR4160

3. O-Phospho-4-hydroxy-L-threonine:2-oxoglutarate aminotransferase, EC 2.6.1.52
   L-glutamate + 2-Oxo-3-hydroxy-4-phosphobutanoate ⇌ 2-Oxoglutarate + O-Phospho-4-hydroxy-L-threonine  (cytosol)
   Genes: 444450.8.1154.peg
   MetaNetX MNXR32039

4. 4-Hydroxy-L-threonine synthase, EC 4.2.3.1
   H2O + O-Phospho-4-hydroxy-L-threonine → 4-Hydroxy-L-threonine + phosphate  (cytosol)
   Genes: ECH74115_RS00565
   MetaNetX MNXR239

5. NAD-dependent threonine 4-phosphate dehydrogenase, EC 1.1.1.262
   NAD+ + O-Phospho-4-hydroxy-L-threonine ⇌ 2-Amino-3-oxo-4-phosphonooxybutyrate + H+ + NADH  (cytosol)
   Genes: 444450.8.198_6.peg
   MetaNetX MNXR85368

6. 4-hydroxythreonine-4-phosphate dehydrogenase, EC 1.1.1.262
   2-Amino-3-oxo-4-phosphonooxybutyrate + H+ → 3-Amino-2-oxopropyl phosphate + CO2  (cytosol)
   MetaNetX MNXR85587

7. pyridoxine 5-phosphate synthase, EC 2.6.99.2
   3-Amino-2-oxopropyl phosphate + 1-deoxy-D-xylulose 5-phosphate → 2 H2O + H+ + Pyridoxine 5-phosphate + phosphate  (cytosol)
   Genes: 444450.8.3764.peg
   MetaNetX MNXR8716

8. Pyridoxine 5-Phosphate Oxidase, EC 1.4.3.5
   O2 + Pyridoxine 5-phosphate → Hydrogen peroxide + Pyridoxal 5-phosphate  (cytosol)
   Genes: 444450.8.2390.peg
   MetaNetX MNXR4138

9. Pyridoxal 5-Phosphate Phosphatase, EC 3.1.3.74
   H2O + Pyridoxal 5-phosphate → phosphate + Pyridoxal  (cytosol)
   Genes: 444450.8.959_16.peg
   Rhea 20536; KEGG R00173; MetaNetX MNXR103368

10. Pyridoxal Kinase, EC 2.7.1.35
   ATP + Pyridoxal → ADP + H+ + Pyridoxal 5-phosphate  (cytosol)
   Genes: 444450.8.2388_11.peg or 444450.8.3617_11.peg
   Rhea 10227; KEGG R00174; MetaNetX MNXR103361

11. pyridoxine 5-phosphate oxidase (anaerboic, EC 1.4.3.5
   NAD+ + Pyridoxine 5-phosphate → H+ + NADH + Pyridoxal 5-phosphate  (cytosol)

12. Pyridoxamine Kinase, EC 2.7.1.35
   ATP + Pyridoxamine → ADP + H+ + Pyridoxamine 5-phosphate  (cytosol)
   Genes: ECH74115_RS18350 or ECH74115_RS12010
   Rhea 25107; KEGG R02493; MetaNetX MNXR103357

13. Pyridoxamine 5-Phosphate Oxidase, EC 1.4.3.5
   H2O + O2 + Pyridoxamine 5-phosphate → Hydrogen peroxide + Ammonium + Pyridoxal 5-phosphate  (cytosol)
   Genes: ECH74115_RS12020
   MetaNetX MNXR84084

14. Pyridoxine Kinase, EC 2.7.1.35
   ATP + Pyridoxine → ADP + H+ + Pyridoxine 5-phosphate  (cytosol)
   Genes: ECH74115_RS18350 or ECH74115_RS12010
   Rhea 25111; KEGG R01909; MetaNetX MNXR103362